One subsystem of SRR9222456.asm1 (Gibbons-Lab/2021_microbiome_course_data), a genome-scale metabolic model of an organism or community that the file does not name: 6 reactions.
The model file names no subsystems; reactions are grouped by the subsystem or pathway that their identifiers have in BiGG, VMH, KEGG or MetaCyc, so a group may be only a fragment of its pathway.

1. Hydrolysis of galactomannan
   Galactomannan(n=4 repeat units mannose, alpha-1,4 man) + 3 H2O → D-Galactose + 3 D-Mannose  (cytosol)

2. Hydrolysis of galactomannan
   Galactomannan(n=6 repeat units mannose, alpha-1,4 man) + 5 H2O → 2 D-Galactose + 4 D-Mannose  (cytosol)

3. Hydrolysis of glucomannan
   Glucomannan (n=4 repeat units, glc beta-1,4 man) + 3 H2O → D-Glucose + 3 D-Mannose  (cytosol)

4. Hydrolysis of glucomannan
   Glucomannan (n=6 repeat units, glc beta-1,4 man) + 5 H2O → 2 D-Glucose + 4 D-Mannose  (cytosol)

5. Mannase
   H2O + Mannotriose (beta-1,4) → D-Mannose + Mannobiose (beta-1,4)  (cytosol)

6. Mannase
   H2O + Mannobiose (beta-1,4) → 2 D-Mannose  (cytosol)

Subsystem: Mannan Metabolism